AGORA2 Helicobacter pylori Shi169: Vitamin A metabolism
Organism: Helicobacter pylori Shi169
4 reactions and 4 genes.
Reactions are grouped by the subsystem they have in other AGORA2 strains.

1. Retinol Dehydrogenase (All-Trans), EC 1.1.1.1, 1.1.1.105
   NAD+ + All-trans-Retinol ⇌ H+ + NADH + All-trans-Retinal  (cytoplasm)
   Genes: HPSH169_RS05345

2. Retinol Isomerase (11-Cis), EC 5.2.1.7
   All-trans-Retinol ⇌ 11-cis-retinol  (cytoplasm)
   Genes: WP_000160979.1

3. Long-Chain-Alcohol O-Fatty-Acyltransferase, EC 2.3.1.75, 2.3.1.76, 2.3.1.135
   Palmitoyl-CoA (n-C16:0CoA) + 11-cis-retinol ⇌ 11-Cis-Retinyl-Palmitate + CoA  (cytoplasm)
   Genes: HPSH169_RS04480 or WP_001161794.1

4. Acyl-CoA:retinol O-acyltransferase
   Acyl coenzyme A + All-trans-Retinol ⇌ Retinyl Ester + CoA + H+  (cytoplasm)
   Genes: WP_001161794.1 or HPSH169_RS04480

Genes: HPSH169_RS04480, WP_001161794.1, HPSH169_RS05345, WP_000160979.1